Generated from BioCyc Pathway/Genome Database (SystemsBioinformatics/pub-data): myo-inositol biosynthesis
Organism: Pseudomonas putida KT2440
4 reactions and 1 gene.
The model file names no subsystems; reactions are grouped by the subsystem or pathway that their identifiers have in BiGG, VMH, KEGG or MetaCyc, so a group may be only a fragment of its pathway.

1. MYO-INOSITOL-1-PHOSPHATE-SYNTHASE-RXN-GLC-6-P//1-L-MYO-INOSITOL-1-P.30., EC 5.5.1.4
   beta-D-glucose 6-phosphate → 1D-myo-inositol 3-monophosphate  (CCO-CYTOSOL)
   Note: BIOCYC: MYO-INOSITOL-1-PHOSPHATE-SYNTHASE-RXN

2. 1D-myo-Inositol 3-phosphate phosphahydrolase (MYO-INOSITOL-1OR-4-MONOPHOSPHATASE-RXN), EC 3.1.3.25
   1D-myo-inositol 3-monophosphate + H2O → myo-inositol + phosphate  (CCO-CYTOSOL)
   Genes: PP_0838
   Note: BIOCYC: MYO-INOSITOL-1OR-4-MONOPHOSPHATASE-RXN

3. MYO-INOSITOL-1-PHOSPHATE-SYNTHASE-RXN-ALPHA-GLC-6-P//1-L-MYO-INOSITOL-1-P.36., EC 5.5.1.4
   alpha-D-glucose 6-phosphate → 1D-myo-inositol 3-monophosphate  (CCO-CYTOSOL)
   Note: BIOCYC: MYO-INOSITOL-1-PHOSPHATE-SYNTHASE-RXN

4. 1D-myo-inositol-3-phosphate lyase (isomerizing) (MYO-INOSITOL-1-PHOSPHATE-SYNTHASE-RXN), EC 5.5.1.4
   D-glucopyranose 6-phosphate → 1D-myo-inositol 3-monophosphate  (CCO-CYTOSOL)
   Note: BIOCYC: MYO-INOSITOL-1-PHOSPHATE-SYNTHASE-RXN